One subsystem of SRR9275276.asm1 (Gibbons-Lab/2021_microbiome_course_data), a genome-scale metabolic model of an organism or community that the file does not name: 15 reactions and 20 genes.
The model file names no subsystems; reactions are grouped by the subsystem or pathway that their identifiers have in BiGG, VMH, KEGG or MetaCyc, so a group may be only a fragment of its pathway.

- L-Alanine + Glyoxylate ⇌ Glycine + Pyruvate in the cytosol. Alanine glyoxylate aminotransferase  irreversible (EC 2.6.1.44), encoded by k141_64_220.
- L-Serine + 5,6,7,8-Tetrahydrofolate ⇌ Glycine + H2O + 5,10-Methylenetetrahydrofolate in the cytosol. Glycine hydroxymethyltransferase, reversible (EC 2.1.2.1), encoded by k141_57_92.
- Acetyl-CoA + Glycine ⇌ L-2-Amino-3-oxobutanoate + CoA in the cytosol. Glycine C-acetyltransferase (EC 2.3.1.29, 2.3.1.37), encoded by k141_63_32.
- (S)-2-Hydroxyglutarate + NAD+ ⇌ 2-Oxoglutarate + H+ + NADH in the cytosol. (S)-alpha-hydroxyglutarate dehydrogenase (EC 1.1.1.272, 1.1.1.399), encoded by k141_64_16.
- NADP+ + D-Serine ⇌ 2-Aminomalonate semialdehyde + H+ + NADPH in the cytosol. D-serine dehydrogenase, encoded by k141_30_67.
- NADP+ + L-Serine ⇌ 2-Aminomalonate semialdehyde + H+ + NADPH in the cytosol. L-serine dehydrogenase (EC 1.1.1.276), encoded by k141_30_67.
- ATP + (R)-Glycerate → D-Glycerate 2-phosphate + ADP + H+ in the cytosol. Glycerate kinase (EC 2.7.1.165, 2.7.1.31), encoded by k141_15_62 or k141_30_54.
- L-Aspartate 4-semialdehyde + H+ + NADH → L-Homoserine + NAD+ in the cytosol. Homoserine dehydrogenase  NADH   irreversible (EC 1.1.1.3), encoded by k141_40_18.
- 3-Phospho-D-glycerate + NAD+ → 3-Phosphohydroxypyruvate + H+ + NADH in the cytosol. Phosphoglycerate dehydrogenase (EC 1.1.1.95), encoded by k141_28_41 or k141_30_59 or k141_37_146 or k141_64_16.
- 3-Phosphohydroxypyruvate + L-Glutamate → 2-Oxoglutarate + O-Phospho-L-serine in the cytosol. Phosphoserine transaminase (EC 2.6.1.52), encoded by k141_23_114 or k141_30_60.
- H2O + O-Phospho-L-serine → Phosphate + L-Serine in the cytosol. Phosphoserine phosphatase (L-serine) (EC 3.1.3.3), encoded by k141_57_10 or (k141_38_55 and k141_57_10).
- L-Serine → Ammonium + Pyruvate in the cytosol. L-serine deaminase (EC 4.3.1.15, 4.3.1.17, 4.3.1.19), encoded by k141_23_13 or k141_89_87.
- H2O + O-Phospho-L-serine → Phosphate + L-Serine in the periplasm. Phospho-L-serine phosphatase (periplasmic) (EC 3.1.3.3), encoded by k141_38_33.
- D-Serine → Ammonium + Pyruvate in the cytosol. D-serine deaminase (EC 4.3.1.18), encoded by k141_23_13.
- NAD+ + L-Threonine → L-2-Amino-3-oxobutanoate + H+ + NADH in the cytosol. L-threonine dehydrogenase (EC 1.1.1.103), encoded by k141_20_49 or k141_63_31.

Genes: k141_64_220, k141_64_16, k141_30_67, k141_57_92, k141_63_32, k141_15_62, k141_30_54, k141_40_18, k141_28_41, k141_30_59, k141_37_146, k141_23_114, k141_30_60, k141_57_10, k141_38_55, k141_38_33, k141_23_13, k141_89_87, k141_20_49, k141_63_31

Subsystem: Glycine and Serine Metabolism